A KEGG organism pathway
Organism: Microbacterium hominis (Prokaryotes > Bacteria > Actinomycetota > Microbacterium)
Projected from a reference pathway through KEGG orthologs, so not all of it need apply to this organism.
Only part of this genome's gene assignments is listed here. (part 2 of 4)

Reaction sequence 20 (genes listed for only part of it):
27. (S)-3-Hydroxybutanoyl-CoA <=> Acetoacetyl-CoA. Reaction R01975.
28. Acetoacetyl-CoA <=> Acetyl-CoA. 2 Acetyl-CoA <=> CoA + Acetoacetyl-CoA (R00238, EC 2.3.1.16, 2.3.1.9). Catalysed by acetyl-CoA C-acetyltransferase: CXR34_09160; acetyl-CoA acyltransferase: CXR34_02615.

Reaction sequence 21 (genes listed for only part of it):
1. beta-D-Glucose 6-phosphate <=> D-Glucono-1,5-lactone 6-phosphate. beta-D-Glucose 6-phosphate + NADP+ <=> D-Glucono-1,5-lactone 6-phosphate + NADPH + H+ (R02736, EC 1.1.1.363, 1.1.1.49). Catalysed by glucose-6-phosphate 1-dehydrogenase: CXR34_11455. Alternatively: beta-D-Glucose 6-phosphate + NAD+ <=> D-Glucono-1,5-lactone 6-phosphate + NADH + H+ (R10907, EC 1.1.1.363). Catalysed by glucose-6-phosphate 1-dehydrogenase: CXR34_11455.
2. D-Glucono-1,5-lactone 6-phosphate <=> 6-Phospho-D-gluconate. D-Glucono-1,5-lactone 6-phosphate + H2O <=> 6-Phospho-D-gluconate (R02035, EC 3.1.1.31). Catalysed by 6-phosphogluconolactonase: pgl (CXR34_11465).
3. 6-Phospho-D-gluconate <=> D-Ribulose 5-phosphate. Reaction R01528 or R10221.
4. D-Ribulose 5-phosphate <=> D-Xylulose 5-phosphate. Reaction R01529 (rpe), as in step 4 of reaction sequence 5.
5. From the product of step 3: D-Ribulose 5-phosphate <=> D-Ribose 5-phosphate. Reaction R01056 (CXR34_02910, CXR34_09835), as in step 5 of reaction sequence 5.
6. D-Ribose 5-phosphate + D-Xylulose 5-phosphate <=> Sedoheptulose 7-phosphate + D-Glyceraldehyde 3-phosphate. Reaction R01641 (CXR34_11440), as in step 3 of reaction sequence 5.
7. Sedoheptulose 7-phosphate + D-Glyceraldehyde 3-phosphate <=> D-Erythrose 4-phosphate + D-Fructose 6-phosphate. Reaction R08575 (tal), as in step 2 of reaction sequence 5.
8. D-Erythrose 4-phosphate + D-Xylulose 5-phosphate <=> D-Fructose 6-phosphate + D-Glyceraldehyde 3-phosphate. Reaction R01067 (CXR34_11440), as in step 1 of reaction sequence 5.
9. D-Fructose 6-phosphate <=> alpha-D-Glucose 6-phosphate. Reaction R13199.
10. alpha-D-Glucose 6-phosphate <=> beta-D-Glucose 6-phosphate. Reaction R02739.

Reaction sequence 22 (genes listed for only part of it):
1. D-Glucose 1-phosphate <=> ADP-glucose. ATP + D-Glucose 1-phosphate <=> Diphosphate + ADP-glucose (R00948, EC 2.7.7.27). Catalysed by glucose-1-phosphate adenylyltransferase: glgC (CXR34_11315).
2. ADP-glucose <=> Amylose. Reaction R02421.
3. Amylose <=> Starch (R02110, EC 2.4.1.18). Catalysed by 1,4-alpha-glucan branching enzyme: CXR34_09640.
4. Starch <=> Maltodextrin. Starch + n H2O <=> (n+1) Maltodextrin (R11261, EC 3.2.1.68). Catalysed by isoamylase: glgX (CXR34_15640).
5. Maltodextrin <=> 1-alpha-D-[(1->4)-alpha-D-Glucosyl](n-1)-alpha-D-glucopyranoside (R01824, EC 5.4.99.15). Catalysed by (1->4)-alpha-D-glucan 1-alpha-D-glucosylmutase: treY (CXR34_15635).
6. 1-alpha-D-[(1->4)-alpha-D-Glucosyl](n-1)-alpha-D-glucopyranoside <=> alpha,alpha-Trehalose. 1-alpha-D-[(1->4)-alpha-D-Glucosyl](n-1)-alpha-D-glucopyranoside + H2O <=> alpha,alpha-Trehalose + Maltodextrin (R11256, EC 3.2.1.141). Catalysed by maltooligosyltrehalose trehalohydrolase: treZ (CXR34_15580).

Reaction sequence 23 (genes listed for only part of it):
1. L-Glutamate <=> 4-Aminobutanoate. Reaction R00261.
2. 4-Aminobutanoate <=> Succinate semialdehyde. 4-Aminobutanoate + 2-Oxoglutarate <=> Succinate semialdehyde + L-Glutamate (R01648, EC 2.6.1.19). Catalysed by 4-aminobutyrate aminotransferase / (S)-3-amino-2-methylpropionate transaminase / 5-aminovalerate transaminase: gabT (CXR34_04670).
3. Succinate semialdehyde <=> Succinate. Succinate semialdehyde + NAD+ + H2O <=> Succinate + NADH + H+ (R00713, EC 1.2.1.16). Catalysed by succinate-semialdehyde dehydrogenase / glutarate-semialdehyde dehydrogenase: CXR34_00685, CXR34_04690. Alternatively: Succinate semialdehyde + NADP+ + H2O <=> Succinate + NADPH + H+ (R00714, EC 1.2.1.16, 1.2.1.79). Catalysed by succinate-semialdehyde dehydrogenase / glutarate-semialdehyde dehydrogenase: CXR34_00685, CXR34_04690.

Reaction sequence 24:
1. Dimethylallyl diphosphate + Isopentenyl diphosphate <=> Geranyl diphosphate. Dimethylallyl diphosphate + Isopentenyl diphosphate <=> Diphosphate + Geranyl diphosphate (R01658, EC 2.5.1.1). Catalysed by geranylgeranyl diphosphate synthase, type II: CXR34_07610.
2. Geranyl diphosphate + Isopentenyl diphosphate <=> trans,trans-Farnesyl diphosphate. Geranyl diphosphate + Isopentenyl diphosphate <=> Diphosphate + trans,trans-Farnesyl diphosphate (R02003, EC 2.5.1.10). Catalysed by geranylgeranyl diphosphate synthase, type II: CXR34_07610.
3. trans,trans-Farnesyl diphosphate + Isopentenyl diphosphate <=> Geranylgeranyl diphosphate. trans,trans-Farnesyl diphosphate + Isopentenyl diphosphate <=> Diphosphate + Geranylgeranyl diphosphate (R02061, EC 2.5.1.29). Catalysed by geranylgeranyl diphosphate synthase, type II: CXR34_07610.

Reaction sequence 25 (genes listed for only part of it):
1. 3,4-Dihydroxyphenylacetate <=> 2-Hydroxy-5-carboxymethylmuconate semialdehyde. Reaction R03303.
2. 2-Hydroxy-5-carboxymethylmuconate semialdehyde <=> 5-Carboxymethyl-2-hydroxymuconate. 2-Hydroxy-5-carboxymethylmuconate semialdehyde + NAD+ + H2O <=> 5-Carboxymethyl-2-hydroxymuconate + NADH + H+ (R04418, EC 1.2.1.60). Catalysed by 5-carboxymethyl-2-hydroxymuconic-semialdehyde dehydrogenase: hpaE (CXR34_14355).
3. 5-Carboxymethyl-2-hydroxymuconate <=> 5-Carboxy-2-oxohept-3-enedioate. Reaction R04379.
4. 5-Carboxy-2-oxohept-3-enedioate <=> 2-Hydroxyhepta-2,4-dienedioate. 5-Carboxy-2-oxohept-3-enedioate <=> 2-Hydroxyhepta-2,4-dienedioate + CO2 (R04380, EC 4.1.1.68). Catalysed by 5-oxopent-3-ene-1,2,5-tricarboxylate decarboxylase / 2-hydroxyhepta-2,4-diene-1,7-dioate isomerase: CXR34_14345.
5. 2-Hydroxyhepta-2,4-dienedioate <=> 2-Oxohept-3-enedioate. 2-Oxohept-3-enedioate <=> 2-Hydroxyhepta-2,4-dienedioate (R04134, EC 5.3.3.-). Catalysed by 5-oxopent-3-ene-1,2,5-tricarboxylate decarboxylase / 2-hydroxyhepta-2,4-diene-1,7-dioate isomerase: CXR34_14345.

Reaction sequence 26 (genes listed for only part of it):
1. Glycine + Lipoylprotein <=> [Protein]-S8-aminomethyldihydrolipoyllysine + CO2 (R03425, EC 1.4.4.2). Catalysed by glycine cleavage system P protein (glycine dehydrogenase): gcvP (CXR34_07355).
2. [Protein]-S8-aminomethyldihydrolipoyllysine + Tetrahydrofolate <=> Dihydrolipoylprotein + 5,10-Methylenetetrahydrofolate + Ammonia. Reaction R04125.
3. Dihydrolipoylprotein <=> Lipoylprotein. Dihydrolipoylprotein + NAD+ <=> Lipoylprotein + NADH + H+ (R03815, EC 1.8.1.4). Catalysed by dihydrolipoyl dehydrogenase: lpdA.
4. From the substrate of step 2: Glycine + Tetrahydrofolate <=> Ammonia + 5,10-Methylenetetrahydrofolate. Glycine + Tetrahydrofolate + NAD+ <=> 5,10-Methylenetetrahydrofolate + Ammonia + CO2 + NADH + H+ (R01221, EC 1.4.1.27). Catalysed by glycine cleavage system P protein (glycine dehydrogenase): gcvP; dihydrolipoyl dehydrogenase: lpdA; glycine cleavage system H protein: gcvH (CXR34_07350).

Reaction sequence 27 (genes listed for only part of it):
1. D-Glucose 1-phosphate <=> dTDP-glucose. dTTP + D-Glucose 1-phosphate <=> Diphosphate + dTDP-glucose (R02328, EC 2.7.7.24). Catalysed by glucose-1-phosphate thymidylyltransferase: rfbA (CXR34_13785).
2. dTDP-glucose <=> dTDP-4-oxo-6-deoxy-D-glucose. dTDP-glucose <=> dTDP-4-oxo-6-deoxy-D-glucose + H2O (R06513, EC 4.2.1.46). Catalysed by dTDP-glucose 4,6-dehydratase: rfbB (CXR34_13790).
3. dTDP-4-oxo-6-deoxy-D-glucose <=> dTDP-4-dehydro-beta-L-rhamnose (R06514, EC 5.1.3.13). Catalysed by dTDP-4-dehydrorhamnose 3,5-epimerase: CXR34_13810.
4. dTDP-4-dehydro-beta-L-rhamnose <=> dTDP-L-rhamnose. Reaction R02777.

Reaction sequence 28 (genes listed for only part of it):
1. Glycine + NAD+ <=> ADP-5-ethyl-4-methylthiazole-2-carboxylate. Reaction R12026.
2. ADP-5-ethyl-4-methylthiazole-2-carboxylate <=> 2-(2-Carboxy-4-methylthiazol-5-yl)ethyl phosphate. Reaction R10711.
3. New starting compound: Aminoimidazole ribotide <=> 4-Amino-2-methyl-5-(phosphooxymethyl)pyrimidine. Reaction R03472.
4. 4-Amino-2-methyl-5-(phosphooxymethyl)pyrimidine <=> 4-Amino-5-hydroxymethyl-2-methylpyrimidine diphosphate. Reaction R04509 (thiD), as in step 3 of reaction sequence 9.
5. 4-Amino-5-hydroxymethyl-2-methylpyrimidine diphosphate + 2-(2-Carboxy-4-methylthiazol-5-yl)ethyl phosphate <=> Thiamin monophosphate. 4-Amino-5-hydroxymethyl-2-methylpyrimidine diphosphate + 2-(2-Carboxy-4-methylthiazol-5-yl)ethyl phosphate <=> Thiamin monophosphate + Diphosphate + CO2 (R10712, EC 2.5.1.3). Catalysed by thiamine-phosphate pyrophosphorylase: thiE.
6. Thiamin monophosphate <=> Thiamin diphosphate. ATP + Thiamin monophosphate <=> ADP + Thiamin diphosphate (R00617, EC 2.7.4.16). Catalysed by thiamine-monophosphate kinase: thiL (CXR34_09405).

Reaction sequence 29 (genes listed for only part of it):
1. 3-Phospho-D-glycerate <=> 3-Phosphonooxypyruvate. Reaction R01513.
2. 3-Phosphonooxypyruvate <=> O-Phospho-L-serine. O-Phospho-L-serine + 2-Oxoglutarate <=> 3-Phosphonooxypyruvate + L-Glutamate (R04173, EC 2.6.1.52). Catalysed by phosphoserine aminotransferase: CXR34_05835.
3. O-Phospho-L-serine <=> L-Serine. O-Phospho-L-serine + H2O <=> L-Serine + Orthophosphate (R00582, EC 3.1.3.3). Catalysed by phosphoserine phosphatase: serB (CXR34_11320).

Reaction sequence 30 (genes listed for only part of it):
1. L-Methionine <=> S-Adenosyl-L-methionine. Reaction R00177.
2. S-Adenosyl-L-methionine <=> S-Adenosyl-L-homocysteine. S-Adenosyl-L-methionine + DNA cytosine <=> S-Adenosyl-L-homocysteine + 5-Methylcytosine in DNA (R04858, EC 2.1.1.37). Catalysed by DNA (cytosine-5)-methyltransferase 1: CXR34_04340.
3. S-Adenosyl-L-homocysteine <=> L-Homocysteine. S-Adenosyl-L-homocysteine + H2O <=> Adenosine + L-Homocysteine (R00192, EC 3.13.2.1). Catalysed by adenosylhomocysteinase: CXR34_13670.
4. L-Serine + L-Homocysteine <=> L-Cystathionine. Reaction R01290.

Reaction sequence 31 (genes listed for only part of it):
1. GMP <=> Guanosine. GMP + H2O <=> Guanosine + Orthophosphate (R01227, EC 3.1.3.5). Catalysed by 5'-nucleotidase: CXR34_02050.
2. Guanosine <=> Guanine. Guanosine + Orthophosphate <=> Guanine + alpha-D-Ribose 1-phosphate (R02147, EC 2.4.2.1). Catalysed by purine-nucleoside phosphorylase: CXR34_01580.
3. Guanine <=> Xanthine. Reaction R01676.
4. Xanthine <=> Urate. Reaction R02103 or R02107.

Reaction sequence 32 (genes listed for only part of it):
1. Sedoheptulose 7-phosphate <=> D-glycero-alpha-D-manno-Heptose 7-phosphate (R09769, EC 5.3.1.28). Catalysed by D-sedoheptulose 7-phosphate isomerase: gmhA (CXR34_13850).
2. D-glycero-alpha-D-manno-Heptose 7-phosphate <=> D-glycero-alpha-D-manno-Heptose 1,7-bisphosphate. Reaction R09770.
3. D-glycero-alpha-D-manno-Heptose 1,7-bisphosphate <=> D-glycero-alpha-D-manno-Heptose 1-phosphate. D-glycero-alpha-D-manno-Heptose 1,7-bisphosphate + H2O <=> D-glycero-alpha-D-manno-Heptose 1-phosphate + Orthophosphate (R09771, EC 3.1.3.83). Catalysed by D-glycero-D-manno-heptose 1,7-bisphosphate phosphatase: CXR34_13845.
4. D-glycero-alpha-D-manno-Heptose 1-phosphate <=> GDP-D-glycero-alpha-D-manno-heptose. Reaction R09772.

Further reactions:
  Acetyl-[acyl-carrier protein] + Malonyl-[acyl-carrier protein] <=> Acetoacetyl-[acp]. Acetyl-[acyl-carrier protein] + Malonyl-[acyl-carrier protein] <=> Acetoacetyl-[acp] + CO2 + Acyl-carrier protein (R04355, EC 2.3.1.179). Catalysed by 3-oxoacyl-[acyl-carrier-protein] synthase II: CXR34_10240.
  Acetoacetyl-[acp] <=> (3R)-3-Hydroxybutanoyl-[acyl-carrier protein]. (3R)-3-Hydroxybutanoyl-[acyl-carrier protein] + NADP+ <=> Acetoacetyl-[acp] + NADPH + H+ (R04533, EC 1.1.1.100). Catalysed by 3-oxoacyl-[acyl-carrier protein] reductase: CXR34_11330, CXR34_15855.
  Butyryl-[acp] + Malonyl-[acyl-carrier protein] <=> 3-Oxohexanoyl-[acp]. Butyryl-[acp] + Malonyl-[acyl-carrier protein] <=> 3-Oxohexanoyl-[acp] + CO2 + Acyl-carrier protein (R04952, EC 2.3.1.179). Catalysed by 3-oxoacyl-[acyl-carrier-protein] synthase II: CXR34_10240.
  3-Oxohexanoyl-[acp] <=> (3R)-3-Hydroxyhexanoyl-[acyl-carrier protein]. (3R)-3-Hydroxyhexanoyl-[acyl-carrier protein] + NADP+ <=> 3-Oxohexanoyl-[acp] + NADPH + H+ (R04953, EC 1.1.1.100). Catalysed by 3-oxoacyl-[acyl-carrier protein] reductase: CXR34_11330, CXR34_15855.
  Hexanoyl-[acp] + Malonyl-[acyl-carrier protein] <=> 3-Oxooctanoyl-[acp]. Hexanoyl-[acp] + Malonyl-[acyl-carrier protein] <=> 3-Oxooctanoyl-[acp] + CO2 + Acyl-carrier protein (R04957, EC 2.3.1.179). Catalysed by 3-oxoacyl-[acyl-carrier-protein] synthase II: CXR34_10240.
  3-Oxooctanoyl-[acp] <=> (3R)-3-Hydroxyoctanoyl-[acyl-carrier protein]. (3R)-3-Hydroxyoctanoyl-[acyl-carrier protein] + NADP+ <=> 3-Oxooctanoyl-[acp] + NADPH + H+ (R04536, EC 1.1.1.100). Catalysed by 3-oxoacyl-[acyl-carrier protein] reductase: CXR34_11330, CXR34_15855.
  Octanoyl-[acp] + Malonyl-[acyl-carrier protein] <=> 3-Oxodecanoyl-[acp]. Octanoyl-[acp] + Malonyl-[acyl-carrier protein] <=> 3-Oxodecanoyl-[acp] + CO2 + Acyl-carrier protein (R04960, EC 2.3.1.179). Catalysed by 3-oxoacyl-[acyl-carrier-protein] synthase II: CXR34_10240.
  3-Oxodecanoyl-[acp] <=> (3R)-3-Hydroxydecanoyl-[acyl-carrier protein]. (3R)-3-Hydroxydecanoyl-[acyl-carrier protein] + NADP+ <=> 3-Oxodecanoyl-[acp] + NADPH (R04534, EC 1.1.1.100). Catalysed by 3-oxoacyl-[acyl-carrier protein] reductase: CXR34_11330, CXR34_15855.
  Decanoyl-[acp] + Malonyl-[acyl-carrier protein] <=> 3-Oxododecanoyl-[acp]. Decanoyl-[acp] + Malonyl-[acyl-carrier protein] <=> 3-Oxododecanoyl-[acp] + CO2 + Acyl-carrier protein (R04963, EC 2.3.1.179). Catalysed by 3-oxoacyl-[acyl-carrier-protein] synthase II: CXR34_10240.
  3-Oxododecanoyl-[acp] <=> (3R)-3-Hydroxydodecanoyl-[acyl-carrier protein]. (3R)-3-Hydroxydodecanoyl-[acyl-carrier protein] + NADP+ <=> 3-Oxododecanoyl-[acp] + NADPH + H+ (R04964, EC 1.1.1.100). Catalysed by 3-oxoacyl-[acyl-carrier protein] reductase: CXR34_11330, CXR34_15855.
  Dodecanoyl-[acyl-carrier protein] + Malonyl-[acyl-carrier protein] <=> 3-Oxotetradecanoyl-[acp]. Dodecanoyl-[acyl-carrier protein] + Malonyl-[acyl-carrier protein] <=> 3-Oxotetradecanoyl-[acp] + CO2 + Acyl-carrier protein (R04726, EC 2.3.1.179). Catalysed by 3-oxoacyl-[acyl-carrier-protein] synthase II: CXR34_10240.
  3-Oxotetradecanoyl-[acp] <=> (3R)-3-Hydroxytetradecanoyl-[acyl-carrier protein]. (3R)-3-Hydroxytetradecanoyl-[acyl-carrier protein] + NADP+ <=> 3-Oxotetradecanoyl-[acp] + NADPH + H+ (R04566, EC 1.1.1.100). Catalysed by 3-oxoacyl-[acyl-carrier protein] reductase: CXR34_11330, CXR34_15855.
  Tetradecanoyl-[acp] + Malonyl-[acyl-carrier protein] <=> 3-Oxohexadecanoyl-[acp]. Tetradecanoyl-[acp] + Malonyl-[acyl-carrier protein] <=> 3-Oxohexadecanoyl-[acp] + CO2 + Acyl-carrier protein (R04968, EC 2.3.1.179). Catalysed by 3-oxoacyl-[acyl-carrier-protein] synthase II: CXR34_10240.
  3-Oxohexadecanoyl-[acp] <=> (3R)-3-Hydroxypalmitoyl-[acyl-carrier protein]. (3R)-3-Hydroxypalmitoyl-[acyl-carrier protein] + NADP+ <=> 3-Oxohexadecanoyl-[acp] + NADPH + H+ (R04543, EC 1.1.1.100). Catalysed by 3-oxoacyl-[acyl-carrier protein] reductase: CXR34_11330, CXR34_15855.
  3-Hydroxypropionyl-CoA <=> Propenoyl-CoA. 3-Hydroxypropionyl-CoA <=> Propenoyl-CoA + H2O (R03045, EC 4.2.1.17). Catalysed by enoyl-CoA hydratase: CXR34_02625.
  OPC8-CoA <=> trans-2-Enoyl-OPC8-CoA. OPC8-CoA + FAD <=> trans-2-Enoyl-OPC8-CoA + FADH2 (R07888, EC 1.3.3.6). Catalysed by acyl-CoA oxidase: CXR34_16350.
  3-Oxo-OPC8-CoA <=> OPC6-CoA. OPC6-CoA + Acetyl-CoA <=> CoA + 3-Oxo-OPC8-CoA (R07891, EC 2.3.1.16). Catalysed by acetyl-CoA acyltransferase: CXR34_02615.
  OPC6-CoA <=> trans-2-Enoyl-OPC6-CoA. OPC6-CoA + FAD <=> trans-2-Enoyl-OPC6-CoA + FADH2 (R07892, EC 1.3.3.6). Catalysed by acyl-CoA oxidase: CXR34_16350.
  3-Oxo-OPC6-CoA <=> OPC4-CoA. OPC4-CoA + Acetyl-CoA <=> CoA + 3-Oxo-OPC6-CoA (R07895, EC 2.3.1.16). Catalysed by acetyl-CoA acyltransferase: CXR34_02615.
  OPC4-CoA <=> trans-2-Enoyl-OPC4-CoA. OPC4-CoA + FAD <=> trans-2-Enoyl-OPC4-CoA + FADH2 (R07896, EC 1.3.3.6). Catalysed by acyl-CoA oxidase: CXR34_16350.
  3-Oxo-OPC4-CoA <=> (+)-7-Isojasmonic acid CoA. (+)-7-Isojasmonic acid CoA + Acetyl-CoA <=> CoA + 3-Oxo-OPC4-CoA (R07899, EC 2.3.1.16). Catalysed by acetyl-CoA acyltransferase: CXR34_02615.
  Phosphoenolpyruvate <=> Oxaloacetate. Orthophosphate + Oxaloacetate <=> H2O + Phosphoenolpyruvate + CO2 (R00345, EC 4.1.1.31). Catalysed by phosphoenolpyruvate carboxylase: CXR34_06980.
  2-Oxoglutarate <=> L-Glutamate. L-Glutamate + NADP+ + H2O <=> 2-Oxoglutarate + Ammonia + NADPH + H+ (R00248, EC 1.4.1.13). Catalysed by glutamate synthase (NADPH) small chain: gltD (CXR34_11035).
  GTP <=> Formamidopyrimidine nucleoside triphosphate. GTP + H2O <=> Formamidopyrimidine nucleoside triphosphate (R00428, EC 3.5.4.16). Catalysed by GTP cyclohydrolase IA: CXR34_16060.
  Formamidopyrimidine nucleoside triphosphate <=> 2,5-Diaminopyrimidine nucleoside triphosphate. Formamidopyrimidine nucleoside triphosphate + H2O <=> 2,5-Diaminopyrimidine nucleoside triphosphate + Formate (R05046, EC 3.5.4.16). Catalysed by GTP cyclohydrolase IA: CXR34_16060.
  2,5-Diaminopyrimidine nucleoside triphosphate <=> 2,5-Diamino-6-(5'-triphosphoryl-3',4'-trihydroxy-2'-oxopentyl)-amino-4-oxopyrimidine (R05048, EC 3.5.4.16). Catalysed by GTP cyclohydrolase IA: CXR34_16060.
  2,5-Diamino-6-(5'-triphosphoryl-3',4'-trihydroxy-2'-oxopentyl)-amino-4-oxopyrimidine <=> 7,8-Dihydroneopterin 3'-triphosphate. 7,8-Dihydroneopterin 3'-triphosphate + H2O <=> 2,5-Diamino-6-(5'-triphosphoryl-3',4'-trihydroxy-2'-oxopentyl)-amino-4-oxopyrimidine (R04639, EC 3.5.4.16). Catalysed by GTP cyclohydrolase IA: CXR34_16060.
  7,8-Dihydroneopterin <=> 6-(Hydroxymethyl)-7,8-dihydropterin. 7,8-Dihydroneopterin <=> Glycolaldehyde + 6-(Hydroxymethyl)-7,8-dihydropterin (R03504, EC 4.1.2.25). Catalysed by 7,8-dihydroneopterin aldolase/epimerase/oxygenase: folB (CXR34_16050).
  6-(Hydroxymethyl)-7,8-dihydropterin <=> 6-Hydroxymethyl-7,8-dihydropterin diphosphate. ATP + 6-(Hydroxymethyl)-7,8-dihydropterin <=> AMP + 6-Hydroxymethyl-7,8-dihydropterin diphosphate (R03503, EC 2.7.6.3). Catalysed by 2-amino-4-hydroxy-6-hydroxymethyldihydropteridine diphosphokinase: folK (CXR34_16045).
  6-(Hydroxymethyl)-7,8-dihydropterin <=> Dihydropteroate. 6-(Hydroxymethyl)-7,8-dihydropterin + 4-Aminobenzoate <=> Dihydropteroate + H2O (R03066, EC 2.5.1.15). Catalysed by dihydropteroate synthase: folP (CXR34_16055).
  6-Hydroxymethyl-7,8-dihydropterin diphosphate <=> Dihydropteroate. 6-Hydroxymethyl-7,8-dihydropterin diphosphate + 4-Aminobenzoate <=> Diphosphate + Dihydropteroate (R03067, EC 2.5.1.15). Catalysed by dihydropteroate synthase: folP.
  5'-Phosphoribosyl-N-formylglycinamide <=> 2-(Formamido)-N1-(5'-phosphoribosyl)acetamidine. ATP + 5'-Phosphoribosyl-N-formylglycinamide + L-Glutamine + H2O <=> ADP + Orthophosphate + 2-(Formamido)-N1-(5'-phosphoribosyl)acetamidine + L-Glutamate (R04463, EC 6.3.5.3). Catalysed by phosphoribosylformylglycinamidine synthase subunit PurL: CXR34_16705.
  Aminoimidazole ribotide <=> 5-Carboxyamino-1-(5-phospho-D-ribosyl)imidazole. ATP + Aminoimidazole ribotide + HCO3- <=> ADP + Orthophosphate + 5-Carboxyamino-1-(5-phospho-D-ribosyl)imidazole (R07404, EC 6.3.4.18). Catalysed by 5-(carboxyamino)imidazole ribonucleotide synthase: CXR34_13885.
  5-Carboxyamino-1-(5-phospho-D-ribosyl)imidazole <=> 1-(5-Phospho-D-ribosyl)-5-amino-4-imidazolecarboxylate (R07405, EC 5.4.99.18). Catalysed by 5-(carboxyamino)imidazole ribonucleotide mutase: purE (CXR34_13880).
  1-(5'-Phosphoribosyl)-5-amino-4-imidazolecarboxamide <=> 1-(5'-Phosphoribosyl)-5-formamido-4-imidazolecarboxamide. 10-Formyltetrahydrofolate + 1-(5'-Phosphoribosyl)-5-amino-4-imidazolecarboxamide <=> Tetrahydrofolate + 1-(5'-Phosphoribosyl)-5-formamido-4-imidazolecarboxamide (R04560, EC 2.1.2.3). Catalysed by phosphoribosylaminoimidazolecarboxamide formyltransferase / IMP cyclohydrolase: purH (CXR34_14580).
  1-(5'-Phosphoribosyl)-5-formamido-4-imidazolecarboxamide <=> IMP. IMP + H2O <=> 1-(5'-Phosphoribosyl)-5-formamido-4-imidazolecarboxamide (R01127, EC 3.5.4.10). Catalysed by phosphoribosylaminoimidazolecarboxamide formyltransferase / IMP cyclohydrolase: purH.
  Pyruvate <=> (S)-2-Acetolactate. (S)-2-Acetolactate + CO2 <=> 2 Pyruvate (R00226, EC 2.2.1.6). Catalysed by acetolactate synthase I/II/III large subunit: CXR34_05940.
  3-Methyl-2-oxobutanoic acid <=> L-Valine. L-Valine + 2-Oxoglutarate <=> 3-Methyl-2-oxobutanoic acid + L-Glutamate (R01214, EC 2.6.1.42). Catalysed by branched-chain amino acid aminotransferase: CXR34_09250.
  2-Oxobutanoate <=> (S)-2-Aceto-2-hydroxybutanoate. Pyruvate + 2-Oxobutanoate <=> (S)-2-Aceto-2-hydroxybutanoate + CO2 (R08648, EC 2.2.1.6). Catalysed by acetolactate synthase I/II/III large subunit: CXR34_05940.
  (S)-3-Methyl-2-oxopentanoic acid <=> L-Isoleucine. L-Isoleucine + 2-Oxoglutarate <=> (S)-3-Methyl-2-oxopentanoic acid + L-Glutamate (R02199, EC 2.6.1.42). Catalysed by branched-chain amino acid aminotransferase: CXR34_09250.
  Phosphoenolpyruvate <=> Pyruvate. ATP + Pyruvate <=> ADP + Phosphoenolpyruvate (R00200, EC 2.7.1.40). Catalysed by pyruvate kinase: pyk (CXR34_11040).
  Dolichyl phosphate D-mannose + [Protein]-L-serine <=> (Man)1 (Ser/Thr)1. Dolichyl phosphate D-mannose + [Protein]-L-serine <=> Dolichyl phosphate + G13027 (R07620, EC 2.4.1.109). Catalysed by dolichyl-phosphate-mannose-protein mannosyltransferase: CXR34_06660.
  5-Aminopentanoate <=> 5-Oxopentanoate. 5-Aminopentanoate + 2-Oxoglutarate <=> 5-Oxopentanoate + L-Glutamate (R02274, EC 2.6.1.48). Catalysed by 4-aminobutyrate aminotransferase / (S)-3-amino-2-methylpropionate transaminase / 5-aminovalerate transaminase: gabT.
  5-Oxopentanoate <=> Glutarate. 5-Oxopentanoate + NAD+ + H2O <=> Glutarate + NADH + H+ (R02401, EC 1.2.1.20). Catalysed by succinate-semialdehyde dehydrogenase / glutarate-semialdehyde dehydrogenase: CXR34_00685, CXR34_04690.
  Isochorismate <=> 2-Succinyl-5-enolpyruvyl-6-hydroxy-3-cyclohexene-1-carboxylate. Isochorismate + 2-Oxoglutarate <=> 2-Succinyl-5-enolpyruvyl-6-hydroxy-3-cyclohexene-1-carboxylate + CO2 (R08165, EC 2.2.1.9). Catalysed by 2-succinyl-5-enolpyruvyl-6-hydroxy-3-cyclohexene-1-carboxylate synthase: menD (CXR34_03975).
  (1R,6R)-6-Hydroxy-2-succinylcyclohexa-2,4-diene-1-carboxylate <=> 2-Succinylbenzoate. 2-Succinylbenzoate + H2O <=> (1R,6R)-6-Hydroxy-2-succinylcyclohexa-2,4-diene-1-carboxylate (R04031, EC 4.2.1.113). Catalysed by o-succinylbenzoate synthase: menC (CXR34_02140).
  Glycine <=> L-Serine. 5,10-Methylenetetrahydrofolate + Glycine + H2O <=> Tetrahydrofolate + L-Serine (R00945, EC 2.1.2.1). Catalysed by glycine hydroxymethyltransferase: CXR34_14430.
  D-Glycerate <=> 2-Phospho-D-glycerate. D-Glycerate + ATP <=> 2-Phospho-D-glycerate + ADP (R08572, EC 2.7.1.165). Catalysed by glycerate 2-kinase: CXR34_03090.
  (S)-4-Amino-5-oxopentanoate <=> 5-Aminolevulinate. 5-Aminolevulinate <=> (S)-4-Amino-5-oxopentanoate (R02272, EC 5.4.3.8). Catalysed by glutamate-1-semialdehyde 2,1-aminomutase: hemL (CXR34_06760).
  Malonyl-[acp] methyl ester <=> 3-Ketoglutaryl-[acp] methyl ester. Malonyl-[acp] methyl ester + Malonyl-[acyl-carrier protein] <=> 3-Ketoglutaryl-[acp] methyl ester + CO2 + Acyl-carrier protein (R10115, EC 2.3.1.179). Catalysed by 3-oxoacyl-[acyl-carrier-protein] synthase II: CXR34_10240.
  3-Ketoglutaryl-[acp] methyl ester <=> 3-Hydroxyglutaryl-[acp] methyl ester. 3-Ketoglutaryl-[acp] methyl ester + NADPH + H+ <=> 3-Hydroxyglutaryl-[acp] methyl ester + NADP+ (R10116, EC 1.1.1.100). Catalysed by 3-oxoacyl-[acyl-carrier protein] reductase: CXR34_11330, CXR34_15855.
  Glutaryl-[acp] methyl ester <=> 3-Ketopimeloyl-[acp] methyl ester. Glutaryl-[acp] methyl ester + Malonyl-[acyl-carrier protein] <=> 3-Ketopimeloyl-[acp] methyl ester + CO2 + Acyl-carrier protein (R10119, EC 2.3.1.179). Catalysed by 3-oxoacyl-[acyl-carrier-protein] synthase II: CXR34_10240.
  3-Ketopimeloyl-[acp] methyl ester <=> 3-Hydroxypimeloyl-[acp] methyl ester. 3-Ketopimeloyl-[acp] methyl ester + NADPH + H+ <=> 3-Hydroxypimeloyl-[acp] methyl ester + NADP+ (R10120, EC 1.1.1.100). Catalysed by 3-oxoacyl-[acyl-carrier protein] reductase: CXR34_11330, CXR34_15855.
  Demethylmenaquinol <=> Menaquinol. Demethylmenaquinol + S-Adenosyl-L-methionine <=> Menaquinol + S-Adenosyl-L-homocysteine (R09736, EC 2.1.1.163). Catalysed by demethylmenaquinone methyltransferase / 2-methoxy-6-polyprenyl-1,4-benzoquinol methylase: CXR34_03995.
  2-Methoxy-6-all-trans-polyprenyl-1,4-benzoquinol <=> 5-Methoxy-2-methyl-3-(all-trans-polyprenyl)benzene-1,4-diol. S-Adenosyl-L-methionine + 2-Methoxy-6-all-trans-polyprenyl-1,4-benzoquinol <=> S-Adenosyl-L-homocysteine + 5-Methoxy-2-methyl-3-(all-trans-polyprenyl)benzene-1,4-diol (R09737, EC 2.1.1.201). Catalysed by demethylmenaquinone methyltransferase / 2-methoxy-6-polyprenyl-1,4-benzoquinol methylase: CXR34_03995.
  UDP-glucose <=> UDP-glucuronate. UDP-glucose + H2O + 2 NAD+ <=> UDP-glucuronate + 2 NADH + 2 H+ (R00286, EC 1.1.1.22). Catalysed by UDPglucose 6-dehydrogenase: CXR34_14970.
  O-Succinyl-L-homoserine <=> L-Cystathionine. O-Succinyl-L-homoserine + L-Cysteine <=> L-Cystathionine + Succinate (R03260, EC 2.5.1.48). Catalysed by cystathionine gamma-synthase: CXR34_03290.
  Phenylacetyl-CoA <=> 2-(1,2-Epoxy-1,2-dihydrophenyl)acetyl-CoA. Phenylacetyl-CoA + Oxygen + NADPH + H+ <=> 2-(1,2-Epoxy-1,2-dihydrophenyl)acetyl-CoA + H2O + NADP+ (R09838, EC 1.14.13.149). Catalysed by ring-1,2-phenylacetyl-CoA epoxidase subunit PaaC: paaI (CXR34_15795); ring-1,2-phenylacetyl-CoA epoxidase subunit PaaD: paaJ (CXR34_15800); ring-1,2-phenylacetyl-CoA epoxidase subunit PaaE: paaK (CXR34_15805).
  5-Carboxy-2-pentenoyl-CoA <=> (3S)-3-Hydroxyadipyl-CoA. 5-Carboxy-2-pentenoyl-CoA + H2O <=> (3S)-3-Hydroxyadipyl-CoA (R06942, EC 4.2.1.17). Catalysed by enoyl-CoA hydratase: CXR34_02625.
  3-Oxoadipyl-CoA <=> Succinyl-CoA. Succinyl-CoA + Acetyl-CoA <=> CoA + 3-Oxoadipyl-CoA (R00829, EC 2.3.1.16). Catalysed by acetyl-CoA acyltransferase: CXR34_02615.
  ADP <=> dADP. dADP + Thioredoxin disulfide + H2O <=> Thioredoxin + ADP (R02017, EC 1.17.4.1). Catalysed by ribonucleoside-diphosphate reductase beta chain: nrdF (CXR34_06565).
  GDP <=> dGDP. dGDP + Thioredoxin disulfide + H2O <=> GDP + Thioredoxin (R02019, EC 1.17.4.1). Catalysed by ribonucleoside-diphosphate reductase beta chain: nrdF.

The pathway described above: Metabolic pathways - Microbacterium hominis
KEGG pathway mhos01100
